Lysine biosynthesis in Yarrowia lipolytica
Subsystem of iYali_411 (rhto-GEM), a genome-scale metabolic model of Yarrowia lipolytica. It holds 16 reactions and 13 genes.

reaction | equation | compartment | EC | gene rule | PMID
aspartate kinase | ATP + L-aspartate → 4-phospho-L-aspartate + ADP | cytoplasm | 2.7.2.4 | YALI0D11704g | 9315655
aspartate-semialdehyde dehydrogenase | 4-phospho-L-aspartate + H+ + NADPH → L-aspartate 4-semialdehyde + NADP(+) + phosphate | cytoplasm | 1.2.1.11 | YALI0D13596g | 2570346
homoserine dehydrogenase (NADH) | H+ + L-aspartate 4-semialdehyde + NADH → L-homoserine + NAD | cytoplasm | 1.1.1.3 | YALI0D01089g | 8500624, 11341914
homoserine dehydrogenase (NADP) | H+ + L-aspartate 4-semialdehyde + NADPH → L-homoserine + NADP(+) | cytoplasm | 1.1.1.3 | YALI0D01089g | 8500624
homocitrate synthase | 2-oxoglutarate + acetyl-CoA + H2O → CoA + H+ + homocitrate | nucleus | 2.3.3.14 | YALI0F31075g | -
homocitrate synthase | 2-oxoglutarate + acetyl-CoA + H2O → CoA + H+ + homocitrate | mitochondrion | 2.3.3.14 | YALI0F31075g | -
2-methylcitrate dehydratase | homocitrate ⇌ but-1-ene-1,2,4-tricarboxylic acid + H2O | mitochondrion | 4.2.1.36 | YALI0E02728g | 5908136
homoacontinate hydratase | but-1-ene-1,2,4-tricarboxylic acid + H2O ⇌ homoisocitrate | mitochondrion | 4.2.1.36 | YALI0E02728g | 2507177
homoisocitrate dehydrogenase | homoisocitrate + NAD → 2-oxoadipic acid + CO2 + H+ + NADH | mitochondrion | 1.1.1.87 | YALI0D10593g | 10714900
2-aminoadipate transaminase | 2-oxoadipic acid + L-glutamate ⇌ 2-oxoglutarate + L-2-aminoadipate | cytoplasm | 2.6.1.39, 2.6.1.57, 2.6.1.7 | YALI0E08360g or YALI0E20977g or YALI0E28787g | 10714900, 19342587
phenylalanine transaminase | 2-oxoglutarate + L-phenylalanine ⇌ keto-phenylpyruvate + L-glutamate | cytoplasm | 2.6.1.39, 2.6.1.57 | YALI0E20977g | 9491082, 9491083
saccharopine dehydrogenase (NADP, L-glutamate forming) | H+ + L-allysine + L-glutamate + NADPH → H2O + L-saccharopine + NADP(+) | cytoplasm | 1.5.1.10 | YALI0D22891g | 3123231
saccharopine dehydrogenase (NAD, L-lysine forming) | H2O + L-saccharopine + NAD → 2-oxoglutarate + H+ + L-lysine + NADH | cytoplasm | 1.5.1.7 | YALI0B15444g | 3928261
tryptophan transaminase | 2-oxoglutarate + L-tryptophan → indole-3-pyruvate + L-glutamate | cytoplasm | 2.6.1.39, 2.6.1.57 | YALI0E20977g | 9491082, 9491083
tyrosine transaminase | 3-(4-hydroxyphenyl)pyruvate + L-glutamate ⇌ 2-oxoglutarate + L-tyrosine | cytoplasm | 2.6.1.39, 2.6.1.57 | YALI0E20977g | 9491082, 9491083
L-aminoadipate-semialdehyde dehydrogenase (NADPH) | ATP + H+ + L-2-aminoadipate + NADPH → AMP + diphosphate + L-allysine + NADP(+) | cytoplasm | 1.2.1.31, 1.2.1.95, 2.7.8.7 | YALI0E06457g and YALI0E09306g | 3928261

Genes: YALI0E08360g, YALI0E20977g, YALI0E28787g, YALI0E02728g, YALI0D11704g, YALI0D13596g, YALI0F31075g, YALI0D10593g, YALI0D01089g, YALI0E06457g, YALI0E09306g, YALI0B15444g, YALI0D22891g